# Phosphatidylcholine Biosynthesis PC(20:5(5Z,8Z,11Z,14Z,17Z)/22:5(7Z,10Z,13Z,16Z,19Z)) (SMP0080816, PW081832)

Organism: Bos taurus
Category: Metabolite Pathway / Metabolic
Propagated by homology from SMP0014791

## Summary
Phosphatidylcholines (PC) are a class of phospholipids that incorporate a phosphocholine headgroup into a diacylglycerol backbone. They are the most abundant phospholipid in eukaryotic cell membranes and has both structural and signalling roles. In eukaryotes, there exist two phosphatidylcholine biosynthesis pathways: the Kennedy pathway and the methylation pathway. The Kennedy pathway begins with the direct phosphorylation of free choline into phosphocholine followed by conversion into CDP-choline and subsequently phosphatidylcholine. It is the major synthesis route in animals. The methylation pathway involves the 3 successive methylations of phosphatidylethanolamine to form phosphatidylcholine. The first reaction of the Kennedy pathway involves the cytosol-localized enzyme choline/ethanolamine kinase catalyzing the conversion of choline into phosphocholine. Second, choline-phosphate cytidylyltransferase, localized to the endoplasmic reticulum membrane, catalyzes the conversion of phosphocholine to CDP-choline. Last, choline/ethanolaminephosphotransferase catalyzes phosphatidylcholine biosynthesis from CDP-choline. It requires either magnesium or manganese ions as cofactors. A parallel Kennedy pathway forms phosphatidylethanolamine from ethanolamine - the only difference being a different enzyme, ethanolamine-phosphate cytidylyltransferase, catalyzing the second step. Phosphatidylethanolamine is also synthesized from phosphatidylserine in the mitochondrial membrane by phosphatidylserine decarboxylase. Phosphatidylethanolamine funnels into the methylation pathway in which phosphatidylethanolamine N-methyltransferase (PEMT) then catalyzes three sequential N-methylation steps to convert phosphatidylethanolamine to phosphatidylcholine. PEMT uses S-adenosyl-L-methionine as a methyl donor.

## Proteins
Phosphatidylethanolamine N-methyltransferase (PEMT, Q7YRH6); Phosphatidylserine decarboxylase proenzyme, mitochondrial (PISD, Q58DH2); Ethanolamine-phosphate cytidylyltransferase (PCYT2, Q5EA75); Choline kinase alpha (CHKA, F1MI39); Ethanolaminephosphotransferase 1 (SELENOI, Q17QM4)

## Metabolites
Adenosine diphosphate; Adenosine triphosphate; CDP-Choline; CDP-Ethanolamine; Carbon dioxide; Choline; Cytidine monophosphate; Cytidine triphosphate; DG(20:5(5Z,8Z,11Z,14Z,17Z)/22:5(7Z,10Z,13Z,16Z,19Z)/0:0); Ethanolamine; Hydrogen Ion; O-Phosphoethanolamine; PC(20:5(5Z,8Z,11Z,14Z,17Z)/22:5(7Z,10Z,13Z,16Z,19Z)); PE(20:5(5Z,8Z,11Z,14Z,17Z)/22:5(7Z,10Z,13Z,16Z,19Z)); PE-NMe(20:5(5Z,8Z,11Z,14Z,17Z)/22:5(7Z,10Z,13Z,16Z,19Z)); PE-NMe2(20:5(5Z,8Z,11Z,14Z,17Z)/22:5(7Z,10Z,13Z,16Z,19Z)); PS(20:5(5Z,8Z,11Z,14Z,17Z)/22:5(7Z,10Z,13Z,16Z,19Z)); Phosphorylcholine; Pyrophosphate; S-Adenosylhomocysteine; S-Adenosylmethionine

## Steps
1. PS(20:5(5Z,8Z,11Z,14Z,17Z)/22:5(7Z,10Z,13Z,16Z,19Z)) => PE(20:5(5Z,8Z,11Z,14Z,17Z)/22:5(7Z,10Z,13Z,16Z,19Z)) + Carbon dioxide; enzyme: Phosphatidylserine decarboxylase proenzyme, mitochondrial (PISD)
2. Transport: PE(20:5(5Z,8Z,11Z,14Z,17Z)/22:5(7Z,10Z,13Z,16Z,19Z)) [Mitochondrial Inner Membrane] => PE(20:5(5Z,8Z,11Z,14Z,17Z)/22:5(7Z,10Z,13Z,16Z,19Z)) [Mitochondrial membrane]
3. Transport: PE(20:5(5Z,8Z,11Z,14Z,17Z)/22:5(7Z,10Z,13Z,16Z,19Z)) [Endoplasmic Reticulum Membrane] => PE(20:5(5Z,8Z,11Z,14Z,17Z)/22:5(7Z,10Z,13Z,16Z,19Z)) [Mitochondrial membrane]
4. PE(20:5(5Z,8Z,11Z,14Z,17Z)/22:5(7Z,10Z,13Z,16Z,19Z)) + S-Adenosylmethionine => S-Adenosylhomocysteine + PE-NMe(20:5(5Z,8Z,11Z,14Z,17Z)/22:5(7Z,10Z,13Z,16Z,19Z)); enzyme: Phosphatidylethanolamine N-methyltransferase (PEMT)
5. PE-NMe(20:5(5Z,8Z,11Z,14Z,17Z)/22:5(7Z,10Z,13Z,16Z,19Z)) + S-Adenosylmethionine => S-Adenosylhomocysteine + PE-NMe2(20:5(5Z,8Z,11Z,14Z,17Z)/22:5(7Z,10Z,13Z,16Z,19Z)); enzyme: Phosphatidylethanolamine N-methyltransferase (PEMT); EC 2.1.1.71
6. PE-NMe2(20:5(5Z,8Z,11Z,14Z,17Z)/22:5(7Z,10Z,13Z,16Z,19Z)) + S-Adenosylmethionine => PC(20:5(5Z,8Z,11Z,14Z,17Z)/22:5(7Z,10Z,13Z,16Z,19Z)) + S-Adenosylhomocysteine; enzyme: Phosphatidylethanolamine N-methyltransferase (PEMT); EC 2.1.1.71
7. Transport: PC(20:5(5Z,8Z,11Z,14Z,17Z)/22:5(7Z,10Z,13Z,16Z,19Z)) [Endoplasmic Reticulum Membrane] => PC(20:5(5Z,8Z,11Z,14Z,17Z)/22:5(7Z,10Z,13Z,16Z,19Z)) [Mitochondrial membrane]
8. Ethanolamine + Adenosine triphosphate => Adenosine diphosphate + Hydrogen Ion + O-Phosphoethanolamine; enzyme: Choline kinase alpha (CHKA); EC 2.7.1.82
9. Cytidine triphosphate + O-Phosphoethanolamine => CDP-Ethanolamine + Pyrophosphate; enzyme: Ethanolamine-phosphate cytidylyltransferase (PCYT2); EC 2.7.7.14
10. CDP-Ethanolamine + DG(20:5(5Z,8Z,11Z,14Z,17Z)/22:5(7Z,10Z,13Z,16Z,19Z)/0:0) => Cytidine monophosphate + PE(20:5(5Z,8Z,11Z,14Z,17Z)/22:5(7Z,10Z,13Z,16Z,19Z)); enzyme: Ethanolaminephosphotransferase 1 (SELENOI)
11. Choline + Adenosine triphosphate => Adenosine diphosphate + Phosphorylcholine; enzyme: Choline kinase alpha (CHKA)
12. Cytidine triphosphate + Phosphorylcholine => CDP-Choline + Pyrophosphate; enzyme: Ethanolamine-phosphate cytidylyltransferase (PCYT2); EC 2.7.7.15
13. CDP-Choline + DG(20:5(5Z,8Z,11Z,14Z,17Z)/22:5(7Z,10Z,13Z,16Z,19Z)/0:0) => Cytidine monophosphate + PC(20:5(5Z,8Z,11Z,14Z,17Z)/22:5(7Z,10Z,13Z,16Z,19Z)) + Hydrogen Ion; enzyme: Ethanolaminephosphotransferase 1 (SELENOI)

## References
PMID 16305752, PMID 19393038, PMID 6859873